KBase model GCF_000590555.1: D-Glutamine and D-glutamate metabolism
Organism: Corynebacterium argentoratense DSM 44202
3 reactions and 3 genes.
The model file names no subsystems; reactions are grouped by the subsystem or pathway that their identifiers have in BiGG, VMH, KEGG or MetaCyc, so a group may be only a fragment of its pathway.

1. UDP-N-acetylmuramate:L-alanine ligase (ADP-forming) (rxn02286_c0), EC 6.3.2.8
   ATP + L-Alanine + UDP-MurNAc → ADP + Phosphate + H+ + UDP-N-acetylmuramoyl-L-alanine  (cytosol)
   Genes: murC

2. UDP-N-acetylmuramoyl-L-alanine:D-glutamate ligase(ADP-forming) (rxn02008_c0), EC 6.3.2.9
   ATP + D-Glutamate + UDP-N-acetylmuramoyl-L-alanine → ADP + Phosphate + H+ + UDP-N-acetylmuramoyl-L-alanyl-D-glutamate  (cytosol)
   Genes: murD

3. glutamate racemase (rxn00193_c0), EC 5.1.1.3
   L-Glutamate ⇌ D-Glutamate  (cytosol)
   Genes: murI

Genes: murC, murD, murI